Model Exported from COBRA Toolbox (hongzhonglu/yeast_GEM_multi_omics_analysis): Oxidative phosphorylation
Organism: Saccharomyces cerevisiae S288C
11 reactions and 54 genes.

reaction | equation | compartment | EC | gene rule | PMID
ATP synthase | ADP + 3 H+ + phosphate → ATP + 2 H+ + H2O | cytoplasm | - | ATP8 [Q0080] and ATP6 [Q0085] and OLI1 [Q0130] and ATP1 [YBL099W] and ATP3 [YBR039W] and ATP16 [YDL004W] and ATP5 [YDR298C] and ATP17 [YDR377W] and ATP2 [YJR121W] and ATP7 [YKL016C] and ATP14 [YLR295C] and ATP18 [YML081C-A] and ATP4 [YPL078C] and ATP15 [YPL271W] and TIM11 [YDR322C-A] and ATP20 [YPR020W] and ATP19 [YOL077W-A] | -
inorganic diphosphatase | diphosphate + H2O → H+ + 2 phosphate | cytoplasm | - | IPP1 [YBR011C] | -
inorganic diphosphatase | diphosphate + H2O → H+ + 2 phosphate | cytoplasm | - | PPA2 [YMR267W] | -
NADH dehydrogenase, cytosolic/mitochondrial | H+ + NADH + ubiquinone-6 → NAD + ubiquinol-6 | cytoplasm | - | NDE2 [YDL085W] or NDE1 [YMR145C] | -
polyphosphate polymerase, c | 2 ATP + H2O → 2 ADP + H+ + polyphosphate | cytoplasm | - | VTC4 [YJL012C] | -
polyphosphate phosphohydrolase, v | H2O + polyphosphate ⇌ H+ + 2 phosphate | cytoplasm | - | PPX1 [YHR201C] or PPN1 [YDR452W] | -
polyphosphate phosphohydrolase, m | H2O + polyphosphate ⇌ H+ + 2 phosphate | cytoplasm | - | PPX1 [YHR201C] or PPN1 [YDR452W] | -
polyphosphate phosphohydrolase, n | H2O + polyphosphate ⇌ H+ + 2 phosphate | cytoplasm | - | PPX1 [YHR201C] or PPN1 [YDR452W] | -
ferrocytochrome-c:oxygen oxidoreductase | ferrocytochrome c + 1.266 H+ + 0.25 oxygen → ferricytochrome c + 0.633 H+ + 0.5 H2O | cytoplasm | - | (COX1 [Q0045] and COX2 [Q0250] and COX3 [Q0275] and COX9 [YDL067C] and CYC7 [YEL039C] and COX4 [YGL187C] and COX13 [YGL191W] and COX6 [YHR051W] and COX5B [YIL111W] and COX12 [YLR038C] and COX8 [YLR395C] and COX7 [YMR256C]) or (COX1 [Q0045] and COX2 [Q0250] and COX3 [Q0275] and COX9 [YDL067C] and CYC7 [YEL039C] and COX4 [YGL187C] and COX13 [YGL191W] and COX6 [YHR051W] and COX12 [YLR038C] and COX8 [YLR395C] and COX7 [YMR256C] and COX5A [YNL052W]) or (COX1 [Q0045] and COX2 [Q0250] and COX3 [Q0275] and COX9 [YDL067C] and COX4 [YGL187C] and COX13 [YGL191W] and COX6 [YHR051W] and COX5B [YIL111W] and CYC1 [YJR048W] and COX12 [YLR038C] and COX8 [YLR395C] and COX7 [YMR256C]) or (COX1 [Q0045] and COX2 [Q0250] and COX3 [Q0275] and COX9 [YDL067C] and COX4 [YGL187C] and COX13 [YGL191W] and COX6 [YHR051W] and CYC1 [YJR048W] and COX12 [YLR038C] and COX8 [YLR395C] and COX7 [YMR256C] and COX5A [YNL052W]) or (COX1 [Q0045] and COX2 [Q0250] and COX3 [Q0275] and COX9 [YDL067C] and COX23 [YHR116W] and COX20 [YDR231C] and COX18 [YGR062C] and COX16 [YJL003W] and COX11 [YPL132W] and COX19 [YLL018C-A]) | -
ubiquinol:ferricytochrome c reductase | 2 ferricytochrome c + 1.266 H+ + ubiquinol-6 → 2 ferrocytochrome c + 2.532 H+ + ubiquinone-6 | cytoplasm | - | (COB [Q0105] and COR1 [YBL045C] and QCR7 [YDR529C] and RIP1 [YEL024W] and CYC7 [YEL039C] and QCR6 [YFR033C] and QCR9 [YGR183C] and QCR10 [YHR001W-A] and QCR8 [YJL166W] and CYT1 [YOR065W] and QCR2 [YPR191W]) or (COB [Q0105] and COR1 [YBL045C] and QCR7 [YDR529C] and RIP1 [YEL024W] and QCR6 [YFR033C] and QCR9 [YGR183C] and QCR10 [YHR001W-A] and QCR8 [YJL166W] and CYC1 [YJR048W] and CYT1 [YOR065W] and QCR2 [YPR191W]) | -
thiosulfate:ferricytochrome-c oxidoreductase | 2 ferricytochrome c + 2 thiosulfate ⇌ 2 ferrocytochrome c + tetrathionate | cytoplasm | - | - | -